A KEGG organism pathway
Organism: Lysobacter sp. CW239 (Prokaryotes > Bacteria > other Gammaproteobacteria > Lysobacter)
The steps and any description are KEGG's general ones. This genome's genes are matched to them by orthology.
Only part of this genome's gene assignments is listed here.

[Reaction sequence 1]
(1) Phosphoenolpyruvate + CO2 => Oxaloacetate. Orthophosphate + Oxaloacetate <=> H2O + Phosphoenolpyruvate + CO2 (R00345, EC 4.1.1.31). Catalysed by phosphoenolpyruvate carboxylase: ppc (H2514_12135).
(2) Oxaloacetate => (S)-Malate. (S)-Malate + NAD+ <=> Oxaloacetate + NADH + H+ (R00342, EC 1.1.1.37). Catalysed by malate dehydrogenase: H2514_02945.

[Further reactions]
- 3-Phospho-D-glycerate => 3-Phospho-D-glyceroyl phosphate. ATP + 3-Phospho-D-glycerate <=> ADP + 3-Phospho-D-glyceroyl phosphate (R01512, EC 2.7.2.3). Catalysed by phosphoglycerate kinase: H2514_10610.
- 3-Phospho-D-glyceroyl phosphate => D-Glyceraldehyde 3-phosphate. D-Glyceraldehyde 3-phosphate + Orthophosphate + NAD+ <=> 3-Phospho-D-glyceroyl phosphate + NADH + H+ (R01061, EC 1.2.1.12). Catalysed by glyceraldehyde 3-phosphate dehydrogenase (phosphorylating): gap (H2514_10650).
- D-Fructose 6-phosphate + D-Glyceraldehyde 3-phosphate <=> D-Erythrose 4-phosphate + D-Xylulose 5-phosphate (R01067, EC 2.2.1.1). Catalysed by transketolase: tkt (H2514_06670), tkt (H2514_10715).
- D-Erythrose 4-phosphate + D-Fructose 6-phosphate => Sedoheptulose 7-phosphate + D-Glyceraldehyde 3-phosphate. Sedoheptulose 7-phosphate + D-Glyceraldehyde 3-phosphate <=> D-Erythrose 4-phosphate + D-Fructose 6-phosphate (R08575, EC 2.2.1.2). Catalysed by transaldolase: tal (H2514_06655).
- Sedoheptulose 7-phosphate + D-Glyceraldehyde 3-phosphate <=> D-Ribose 5-phosphate + D-Xylulose 5-phosphate (R01641, EC 2.2.1.1). Catalysed by transketolase: tkt.
- D-Ribose 5-phosphate <=> D-Ribulose 5-phosphate (R01056, EC 5.3.1.6). Catalysed by ribose 5-phosphate isomerase A: rpiA (H2514_10925).

This pathway is Carbon fixation in photosynthetic organisms - Lysobacter sp. CW239.
KEGG pathway lyw00710
Class: Metabolism > Energy metabolism

[Modules complete in this genome]
- CAM (Crassulacean acid metabolism), dark (M00168)
